314723.4 (emmamglass/PATHGENN): Terpenoid backbone biosynthesis
Organism: Borrelia hermsii DAH
9 reactions and 8 genes.
The model file names no subsystems; reactions are grouped by the subsystem or pathway that their identifiers have in BiGG, VMH, KEGG or MetaCyc, so a group may be only a fragment of its pathway.
Gene identifiers with a prefix, such as azz:DEW08_08080, appear to be sequence matches in KEGG and can belong to other species.

reaction | equation | compartment | EC | gene rule | PMID
(E)-4-hydroxy-3-methylbut-2-en-1-yl-diphosphate:oxidized ferredoxin | 2-C-methyl-D-erythritol2-4-cyclodiphosphate + 2 Reducedferredoxin + 2 H+ <=> 1-Hydroxy-2-methyl-2-butenyl 4-diphosphate + 2 Oxidizedferredoxin + H2O | cytosol | 1.17.7.1 | azz:DEW08_08080 | -
(E)-4-hydroxy-3-methylbut-2-en-1-yl diphosphate reductase | NADH + H+ + 1-Hydroxy-2-methyl-2-butenyl 4-diphosphate => DMAPP + H2O + NAD | cytosol | 1.17.1.2 | mthz:MOTHA_c14000 | -
Isopentenylpyrophosphate Isomerase | Isopentenyldiphosphate <=> DMAPP | cytosol | 5.3.3.2 | bhr:BH0684 | -
(E)-4-hydroxy-3-methylbut-2-en-1-yl diphosphate reductase | NADPH + H+ + 1-Hydroxy-2-methyl-2-butenyl 4-diphosphate => H2O + NADP + Isopentenyldiphosphate | cytosol | 1.17.1.2 | mthz:MOTHA_c14000 | -
(2E,6E)-Farnesyl-Diphosphate:Isopentenyl-Diphosphate Farnesyltranstransferase (Adding 5 Isopentenyl Units) | 5 Isopentenyldiphosphate + Farnesyldiphosphate => Farnesylfarnesylgeraniol + 5 PPi + 5 H+ | cytosol | 2.5.1.90 | bhr:BH0314 | -
Di-Trans,Poly-Cis-Decaprenyl-Diphosphate:Isopentenyl-Diphosphate | trans,trans,cis-Geranylgeranyl diphosphate + 7 Isopentenyldiphosphate => 7 PPi + 7 H+ + Bactoprenyl diphosphate | cytosol | 2.5.1.31 | bhr:BH0120 | -
Hydroxymethylglutaryl-Coa Reductase | 2 NAD + CoA + Mevalonic acid <=> HMG-CoA + 2 NADH + 2 H+ | cytosol | 1.1.1.88 | bhi:L283_03435 | -
Atp:(R)-5-Phosphomevalonate Phosphotransferase | ATP + H+ + 5-phosphomevalonate <=> 5-diphosphomevalonate + ADP | cytosol | 2.7.4.2 | bhr:BH0687 | -
Atp:(R)-5-Diphosphomevalonate Carboxy-Lyase (Adding Atp; Isopentenyl-Diphosphate-Forming) | 5-diphosphomevalonate + ATP => Isopentenyldiphosphate + ADP + Phosphate + CO2 | cytosol | 4.1.1.33 | bhr:BH0686 | -